A KEGG organism pathway
Organism: Cryptococcus tetragattii (Eukaryotes > Fungi > Basidiomycetes > Tremellomycetes)
The steps and any description are KEGG's general ones. This genome's genes are matched to them by orthology.

Reaction sequence 1:
(1) Pyruvate => (S)-2-Acetolactate. (S)-2-Acetolactate + CO2 <=> 2 Pyruvate (R00226, EC 2.2.1.6). Catalysed by acetolactate synthase I/II/III large subunit: I308_102720 (91989576); acetolactate synthase I/III small subunit: I308_106356 (91993211).
(2) (S)-2-Acetolactate <=> 3-Hydroxy-3-methyl-2-oxobutanoic acid (R05071, EC 1.1.1.86). Catalysed by ketol-acid reductoisomerase: I308_103754 (91990610).
(3) 3-Hydroxy-3-methyl-2-oxobutanoic acid => (R)-2,3-Dihydroxy-3-methylbutanoate. (R)-2,3-Dihydroxy-3-methylbutanoate + NADP+ <=> 3-Hydroxy-3-methyl-2-oxobutanoic acid + NADPH + H+ (R04440, EC 1.1.1.86). Catalysed by ketol-acid reductoisomerase: I308_103754.
- Alternative to steps 2-3: (S)-2-Acetolactate => (R)-2,3-Dihydroxy-3-methylbutanoate. (R)-2,3-Dihydroxy-3-methylbutanoate + NADP+ <=> (S)-2-Acetolactate + NADPH + H+ (R04439, EC 1.1.1.86). Catalysed by ketol-acid reductoisomerase: I308_103754.
(4) (R)-2,3-Dihydroxy-3-methylbutanoate => 3-Methyl-2-oxobutanoic acid. (R)-2,3-Dihydroxy-3-methylbutanoate <=> 3-Methyl-2-oxobutanoic acid + H2O (R04441, EC 4.2.1.9). Catalysed by dihydroxy-acid dehydratase: I308_105830 (91992685).
(5) 3-Methyl-2-oxobutanoic acid <=> L-Valine. L-Valine + 2-Oxoglutarate <=> 3-Methyl-2-oxobutanoic acid + L-Glutamate (R01214, EC 2.6.1.42). Catalysed by branched-chain amino acid aminotransferase: I308_106004 (91992859), I308_106410 (91993265).
(6) New starting compound: 2-Oxobutanoate => (S)-2-Aceto-2-hydroxybutanoate. Pyruvate + 2-Oxobutanoate <=> (S)-2-Aceto-2-hydroxybutanoate + CO2 (R08648, EC 2.2.1.6). Catalysed by acetolactate synthase I/II/III large subunit: I308_102720; acetolactate synthase I/III small subunit: I308_106356.
(7) (S)-2-Aceto-2-hydroxybutanoate <=> (R)-3-Hydroxy-3-methyl-2-oxopentanoate (R05069, EC 1.1.1.86). Catalysed by ketol-acid reductoisomerase: I308_103754.
(8) (R)-3-Hydroxy-3-methyl-2-oxopentanoate => (R)-2,3-Dihydroxy-3-methylpentanoate. (R)-2,3-Dihydroxy-3-methylpentanoate + NADP+ <=> (R)-3-Hydroxy-3-methyl-2-oxopentanoate + NADPH + H+ (R05068, EC 1.1.1.86). Catalysed by ketol-acid reductoisomerase: I308_103754.
(9) (R)-2,3-Dihydroxy-3-methylpentanoate => (S)-3-Methyl-2-oxopentanoic acid. (R)-2,3-Dihydroxy-3-methylpentanoate <=> (S)-3-Methyl-2-oxopentanoic acid + H2O (R05070, EC 4.2.1.9). Catalysed by dihydroxy-acid dehydratase: I308_105830.
(10) (S)-3-Methyl-2-oxopentanoic acid <=> L-Isoleucine. L-Isoleucine + 2-Oxoglutarate <=> (S)-3-Methyl-2-oxopentanoic acid + L-Glutamate (R02199, EC 2.6.1.42). Catalysed by branched-chain amino acid aminotransferase: I308_106004, I308_106410.

Reaction sequence 2:
(1) Oxaloacetate + Acetyl-CoA => Citrate. Citrate + CoA <=> Acetyl-CoA + H2O + Oxaloacetate (R00351, EC 2.3.3.1). Catalysed by citrate synthase: I308_102951 (91989807).
(2) Citrate => Isocitrate. Citrate <=> cis-Aconitate + H2O (R01325, EC 4.2.1.3). Catalysed by aconitate hydratase: I308_100444 (91987302), I308_104337 (91991193). Then: Isocitrate <=> cis-Aconitate + H2O (R01900, EC 4.2.1.3). Catalysed by aconitate hydratase: I308_100444, I308_104337. Alternatively: Citrate <=> Isocitrate (R01324, EC 4.2.1.3). Catalysed by aconitate hydratase: I308_100444, I308_104337.
(3) Isocitrate => 2-Oxoglutarate. Isocitrate + NADP+ <=> Oxalosuccinate + NADPH + H+ (R01899, EC 1.1.1.42). Catalysed by isocitrate dehydrogenase: I308_101468 (91988326). Then: Oxalosuccinate <=> 2-Oxoglutarate + CO2 (R00268, EC 1.1.1.42). Catalysed by isocitrate dehydrogenase: I308_101468. Alternatively: Isocitrate + NADP+ <=> 2-Oxoglutarate + CO2 + NADPH + H+ (R00267, EC 1.1.1.42). Catalysed by isocitrate dehydrogenase: I308_101468. Alternatively: Isocitrate + NAD+ <=> 2-Oxoglutarate + CO2 + NADH + H+ (R00709, EC 1.1.1.41). Catalysed by isocitrate dehydrogenase (NAD+): I308_101256 (91988114), I308_105557 (91992412).

Reaction sequence 3 (genes listed for only part of it):
(1) L-Glutamate => N-Acetyl-L-glutamate. Acetyl-CoA + L-Glutamate <=> CoA + N-Acetyl-L-glutamate (R00259, EC 2.3.1.1). Catalysed by amino-acid N-acetyltransferase: I308_102127 (91988985).
(2) N-Acetyl-L-glutamate => N-Acetyl-L-glutamate 5-phosphate. ATP + N-Acetyl-L-glutamate <=> ADP + N-Acetyl-L-glutamate 5-phosphate (R02649, EC 2.7.2.8). Catalysed by N-acetyl-gamma-glutamyl-phosphate reductase / acetylglutamate kinase: I308_103782 (91990638).
(3) N-Acetyl-L-glutamate 5-phosphate => N-Acetyl-L-glutamate 5-semialdehyde. N-Acetyl-L-glutamate 5-semialdehyde + Orthophosphate + NADP+ <=> N-Acetyl-L-glutamate 5-phosphate + NADPH + H+ (R03443, EC 1.2.1.38). Catalysed by N-acetyl-gamma-glutamyl-phosphate reductase / acetylglutamate kinase: I308_103782.
(4) N-Acetyl-L-glutamate 5-semialdehyde => N-Acetylornithine. N-Acetylornithine + 2-Oxoglutarate <=> N-Acetyl-L-glutamate 5-semialdehyde + L-Glutamate (R02283, EC 2.6.1.11). Catalysed by acetylornithine aminotransferase: I308_101115 (91987973).
(5) N-Acetylornithine => L-Ornithine. Reaction R00669 or R02282. No gene is listed for this step.

Reaction sequence 4:
(1) 2-Oxoglutarate + Acetyl-CoA => (R)-2-Hydroxybutane-1,2,4-tricarboxylate. Acetyl-CoA + H2O + 2-Oxoglutarate <=> (R)-2-Hydroxybutane-1,2,4-tricarboxylate + CoA (R00271, EC 2.3.3.14). Catalysed by homocitrate synthase: I308_100306 (91987164).
(2) (R)-2-Hydroxybutane-1,2,4-tricarboxylate => (Z)-But-1-ene-1,2,4-tricarboxylate. (R)-2-Hydroxybutane-1,2,4-tricarboxylate <=> (Z)-But-1-ene-1,2,4-tricarboxylate + H2O (R03444, EC 4.2.1.-). Catalysed by homoaconitase: I308_106087 (91992942).
(3) (Z)-But-1-ene-1,2,4-tricarboxylate => Homoisocitrate. Homoisocitrate <=> (Z)-But-1-ene-1,2,4-tricarboxylate + H2O (R04371, EC 4.2.1.36). Catalysed by homoaconitate hydratase: I308_105059 (91991915).
(4) Homoisocitrate => 2-Oxoadipate. Homoisocitrate + NAD+ <=> 2-Oxoadipate + CO2 + NADH + H+ (R01934, EC 1.1.1.87). Catalysed by homoisocitrate dehydrogenase: I308_100580 (91987438).

Reaction sequence 5:
(1) 3-Methyl-2-oxobutanoic acid + Acetyl-CoA => alpha-Isopropylmalate. alpha-Isopropylmalate + CoA <=> Acetyl-CoA + 3-Methyl-2-oxobutanoic acid + H2O (R01213, EC 2.3.3.13). Catalysed by 2-isopropylmalate synthase: I308_105829 (91992684).
(2) alpha-Isopropylmalate => (2R,3S)-3-Isopropylmalate. alpha-Isopropylmalate <=> 2-Isopropylmaleate + H2O (R03968, EC 4.2.1.33). Catalysed by 3-isopropylmalate dehydratase: I308_102744 (91989600). Then: (2R,3S)-3-Isopropylmalate <=> 2-Isopropylmaleate + H2O (R04001, EC 4.2.1.33). Catalysed by 3-isopropylmalate dehydratase: I308_102744.
(3) (2R,3S)-3-Isopropylmalate => 4-Methyl-2-oxopentanoate. (2R,3S)-3-Isopropylmalate + NAD+ <=> (2S)-2-Isopropyl-3-oxosuccinate + NADH + H+ (R04426, EC 1.1.1.85). Catalysed by 3-isopropylmalate dehydrogenase: I308_101285 (91988143). Then: 4-Methyl-2-oxopentanoate + CO2 <=> (2S)-2-Isopropyl-3-oxosuccinate (R01652). Non-enzymatic.

Further reactions:
- D-erythro-3-Methylmalate => 2-Oxobutanoate. 2-Oxobutanoate + CO2 + NADH + H+ <=> D-erythro-3-Methylmalate + NAD+ (R00994, EC 1.1.1.85). Catalysed by 3-isopropylmalate dehydrogenase: I308_101285.
- L-Aspartate => 4-Phospho-L-aspartate. ATP + L-Aspartate <=> ADP + 4-Phospho-L-aspartate (R00480, EC 2.7.2.4). Catalysed by aspartate kinase: I308_104740 (91991596).
- 4-Phospho-L-aspartate => L-Aspartate 4-semialdehyde. L-Aspartate 4-semialdehyde + Orthophosphate + NADP+ <=> 4-Phospho-L-aspartate + NADPH + H+ (R02291, EC 1.2.1.11). Catalysed by aspartate-semialdehyde dehydrogenase: I308_102708 (91989564).
- 2-Oxoglutarate <=> L-Glutamate. L-Alanine + 2-Oxoglutarate <=> Pyruvate + L-Glutamate (R00258, EC 2.6.1.2). Catalysed by alanine transaminase: I308_104346 (91991202).
- Links 2-Oxoglutarate + L-Phenylalanine and L-Glutamate + Phenylpyruvate. L-Phenylalanine + 2-Oxoglutarate <=> Phenylpyruvate + L-Glutamate (R00694, EC 2.6.1.1, 2.6.1.5, 2.6.1.57). Catalysed by aromatic amino acid aminotransferase I / 2-aminoadipate transaminase: I308_101355 (91988213); aspartate aminotransferase, mitochondrial: I308_106171 (91993026), I308_106229 (91993084).
- Links 2-Oxoglutarate + L-Tyrosine and L-Glutamate + 3-(4-Hydroxyphenyl)pyruvate. L-Tyrosine + 2-Oxoglutarate <=> 3-(4-Hydroxyphenyl)pyruvate + L-Glutamate (R00734, EC 2.6.1.1, 2.6.1.5, 2.6.1.57). Catalysed by aromatic amino acid aminotransferase I / 2-aminoadipate transaminase: I308_101355; aspartate aminotransferase, mitochondrial: I308_106171, I308_106229.
- 2-Oxoglutarate => Succinyl-CoA. 2-Oxoglutarate + CoA + NAD+ <=> Succinyl-CoA + CO2 + NADH + H+ (R08549, EC 1.2.1.105). Catalysed by 2-oxoglutarate dehydrogenase E1 component: I308_102465 (91989322); dihydrolipoyl dehydrogenase: I308_105407 (91992262).
- Homoisocitrate => Oxaloglutarate. Homoisocitrate + NAD+ <=> Oxaloglutarate + NADH + H+ (R04862, EC 1.1.1.87). Catalysed by homoisocitrate dehydrogenase: I308_100580.
- Oxaloglutarate => 2-Oxoadipate. Oxaloglutarate <=> 2-Oxoadipate + CO2 (R01936, EC 1.1.1.87). Catalysed by homoisocitrate dehydrogenase: I308_100580.
- 2-Oxoadipate => Glutaryl-CoA. 2-Oxoadipate + CoA + NAD+ <=> Glutaryl-CoA + CO2 + NADH + H+ (R01933, EC 1.2.1.-). Catalysed by dihydrolipoyl dehydrogenase: I308_105407.
- 2-Oxoadipate <=> L-2-Aminoadipate. L-2-Aminoadipate + 2-Oxoglutarate <=> 2-Oxoadipate + L-Glutamate (R01939, EC 2.6.1.39). Catalysed by aromatic amino acid aminotransferase I / 2-aminoadipate transaminase: I308_101355.
- Pyruvate => Acetyl-CoA. Pyruvate + CoA + NAD+ <=> Acetyl-CoA + CO2 + NADH + H+ (R00209, EC 1.2.1.104). Catalysed by pyruvate dehydrogenase E1 component subunit alpha: I308_103564 (91990420); pyruvate dehydrogenase E1 component subunit beta: I308_100134 (91986992); dihydrolipoyl dehydrogenase: I308_105407; pyruvate dehydrogenase E2 component (dihydrolipoyllysine-residue acetyltransferase): I308_100427 (91987285).
- 3-Methyl-2-oxobutanoic acid => 2-Methylpropanoyl-CoA. 3-Methyl-2-oxobutanoic acid + CoA + NAD+ <=> 2-Methylpropanoyl-CoA + CO2 + NADH + H+ (R01210, EC 1.2.1.25). Catalysed by 2-oxoisovalerate dehydrogenase E1 component subunit alpha: I308_103255 (91990111); 2-oxoisovalerate dehydrogenase E1 component subunit beta: I308_101335 (91988193); dihydrolipoyl dehydrogenase: I308_105407; 2-oxoisovalerate dehydrogenase E2 component (dihydrolipoyl transacylase): I308_101251 (91988109).
- 2-Oxobutanoate <=> (S)-2-Aminobutanoate. (S)-2-Aminobutanoate + 2-Oxoglutarate <=> 2-Oxobutanoate + L-Glutamate (R10991, EC 2.6.1.42). Catalysed by branched-chain amino acid aminotransferase: I308_106004, I308_106410.
- (S)-3-Methyl-2-oxopentanoic acid => (S)-2-Methylbutanoyl-CoA. (S)-3-Methyl-2-oxopentanoic acid + CoA + NAD+ <=> (S)-2-Methylbutanoyl-CoA + CO2 + NADH + H+ (R03171, EC 1.2.1.25). Catalysed by 2-oxoisovalerate dehydrogenase E1 component subunit alpha: I308_103255; 2-oxoisovalerate dehydrogenase E1 component subunit beta: I308_101335; dihydrolipoyl dehydrogenase: I308_105407; 2-oxoisovalerate dehydrogenase E2 component (dihydrolipoyl transacylase): I308_101251.
- Oxaloacetate <=> L-Aspartate. L-Aspartate + 2-Oxoglutarate <=> Oxaloacetate + L-Glutamate (R00355, EC 2.6.1.1). Catalysed by aspartate aminotransferase, mitochondrial: I308_106171, I308_106229.
- alpha-Isopropylmalate => (2R,3S)-3-Isopropylmalate. (2R,3S)-3-Isopropylmalate <=> alpha-Isopropylmalate (R10170, EC 4.2.1.33). Catalysed by 3-isopropylmalate dehydratase: I308_102744.
- (2R,3S)-3-Isopropylmalate => 4-Methyl-2-oxopentanoate. (2R,3S)-3-Isopropylmalate + NAD+ <=> 4-Methyl-2-oxopentanoate + CO2 + NADH + H+ (R10052, EC 1.1.1.85). Catalysed by 3-isopropylmalate dehydrogenase: I308_101285.
- 4-Methyl-2-oxopentanoate <=> L-Leucine. L-Leucine + 2-Oxoglutarate <=> 4-Methyl-2-oxopentanoate + L-Glutamate (R01090, EC 2.6.1.42). Catalysed by branched-chain amino acid aminotransferase: I308_106004, I308_106410.
- 4-Methyl-2-oxopentanoate => 3-Methylbutanoyl-CoA. 4-Methyl-2-oxopentanoate + CoA + NAD+ <=> 3-Methylbutanoyl-CoA + CO2 + NADH + H+ (R01651, EC 1.2.1.25). Catalysed by 2-oxoisovalerate dehydrogenase E1 component subunit alpha: I308_103255; 2-oxoisovalerate dehydrogenase E1 component subunit beta: I308_101335; dihydrolipoyl dehydrogenase: I308_105407; 2-oxoisovalerate dehydrogenase E2 component (dihydrolipoyl transacylase): I308_101251.
- L-Alanine <=> Pyruvate. L-Alanine + Glyoxylate <=> Pyruvate + Glycine (R00369, EC 2.6.1.44). Catalysed by alanine-glyoxylate transaminase / serine-glyoxylate transaminase / serine-pyruvate transaminase: I308_100149 (91987007).
- Links 2-Oxo-5-methylthiopentanoic acid and Homomethionine. 2-Oxo-5-methylthiopentanoic acid + L-Amino acid <=> Homomethionine + 2-Oxo acid (R08622, EC 2.6.1.-). Catalysed by branched-chain amino acid aminotransferase: I308_106004, I308_106410.
- Links 2-Oxo-6-methylthiohexanoic acid and Dihomomethionine. 2-Oxo-6-methylthiohexanoic acid + L-Amino acid <=> Dihomomethionine + 2-Oxo acid (R08626, EC 2.6.1.-). Catalysed by branched-chain amino acid aminotransferase: I308_106004, I308_106410.

This pathway is 2-Oxocarboxylic acid metabolism - Cryptococcus tetragattii.
KEGG pathway cteg01210
Class: Pathway map

2-Oxocarboxylic acids, also called 2-oxo acids and alpha-keto acids, are the most elementary set of metabolites that includes pyruvate (2-oxopropanoate), 2-oxobutanoate, oxaloacetate (2-oxosuccinate) and 2-oxoglutarate. This diagram illustrates the architecture of chain extension and modification reaction modules for 2-oxocarboxylic acids. The chain extension module RM001 is a tricarboxylic pathway where acetyl-CoA derived carbon is used to extend the chain length by one. The chain modification modules RM002 (including RM032) and RM033, together with a reductive amination step (RC00006 or RC00036), generate basic and branched-chain amino acids, respectively. The modification module RM030 is used in the biosynthesis of glucosinolates, a class of plant secondary metabolites, for conversion to oxime followed by addition of thio-glucose moiety. Furthermore, the chain extension from 2-oxoadipate to 2-oxosuberate is followed by coenzyme B biosynthesis in methonogenic archaea.

Modules complete in this genome:
- Valine/isoleucine biosynthesis, pyruvate => valine / 2-oxobutanoate => isoleucine (M00019)
- Ornithine biosynthesis, glutamate => ornithine (M00028)
- Citrate cycle, first carbon oxidation, oxaloacetate => 2-oxoglutarate (M00010)
- Lysine biosynthesis, 2-oxoglutarate => 2-oxoadipate (M00433)
- Leucine biosynthesis, 2-oxoisovalerate => 2-oxoisocaproate (M00432)
- Pyruvate oxidation, pyruvate => acetyl-CoA (M00307)
